# Vancomycin resistance - Geobacillus sp. LC300
KEGG pathway gel01502
Organism: Geobacillus sp. LC300 (Prokaryotes > Bacteria > Bacilli > Geobacillus)
Genes are placed on KEGG's reference pathway by orthology. The organism may not use every step.
Only part of this genome's gene assignments is listed here.
Class: Human Diseases > Drug resistance: antimicrobial

Vancomycin (VCM) is a glycopeptide antibiotic agent that inhibits the synthesis of peptidolgycan in the production of bacterial cell walls. It is active in most Gram-positive bacteria and acts by binding to the D-Ala-D-Ala C-terminus of pentapeptide, thus blocking the addition of subunits to the peptidoglycan backbone. The resistance to VCM was first described among enterococci in the late 1980s in Europe. Subsequently, vancomycin-resistant enteococci (VRE) have been observed in many countries. The genes encoding resistance are carried on plasmids that can tranfer themselves from cell to cell and on tranponsons that can jump from plamids to the chromosome. Up to now, at least six resistance operon types are characterized, namely VanA, VanB, VanC, VanD, VanE and VanG. The VanA and VanB operons are detected on plasmids or in the chromosome, whereas the rest are found in the chromosome. In addition, Streptomyces, which is non-pathogenic, non-glycopeptide-producing actinomycete, also shows high-level resistance to VCM. In Streptomyces, novel genes (vanK and vanJ) are characterized with no counterparts found in the resistance clusters of pathogenic bacteria. The expression of vancomycin resistance pathway is induced by the VanS-VanR two component system, and D-Ala-D-Lac or D-Ala-D-Ser dipsipeptides are formed in place of D-Ala-D-Ala dipeptide. Thus, VCM cannot bind to pentadepsipeptide[D-Lac] or pentadepsipeptide[D-Ser]. The D-Ala-D-Lac variation shows high levels of resistance to VCM, especially in VanA type, wheras the D-Ala-D-Ser variation shows low levels of resistance. The modified pepidoglycan can interact with cross-linking enzymes (PBPs), thus cell wall is successfully formed.

Genes
- IB49_15855: phospho-N-acetylmuramoyl-pentapeptide-transferase [K01000; EC 2.7.8.13]
- IB49_11415: alanine racemase [K01775; EC 5.1.1.1]
- ddl (IB49_11375): D-alanine--D-alanine ligase [K01921; EC 6.3.2.4]
- IB49_11355: UDP-diphospho-muramoylpentapeptide beta-N-acetylglucosaminyltransferase [K02563; EC 2.4.1.227]
- IB49_18250: peptidase M15 [K07260; EC 3.4.17.14]
